Organism: Bos taurus
Category: Metabolite Pathway / Metabolic
Propagated by homology from SMP0032068

## Description
A triglyceride (TG, triacylglycerol, TAG, or triacylglyceride) is an ester derived from glycerol and three fatty acids. Triglycerides are the main constituents of body fat in humans and other animals, as well as vegetable fat. They are also present in the blood to enable the bidirectional transference of adipose fat and blood glucose from the liver, and are a major component of human skin oils. (Wikipedia) De novo biosynthesis of triglycerides is also known as the phosphatidic acid pathway, and it is mainly associated with the liver and adipose tissue. All membrane-localized enzymes are coloured dark green in the image. First, dihydroxyacetone phosphate (or glycerone phosphate) from glycolysis is used by the cytosolic enzyme glycerol-3-phosphate dehydrogenase [NAD(+)] to synthesize sn-glycerol 3-phosphate. Second, the mitochondrial outer membrane enzyme glycerol-3-phosphate acyltransferase esterifies an acyl-group to the sn-1 position of sn-glycerol 3-phosphate to form 1-acyl-sn-glycerol 3-phosphate (lysophosphatidic acid or LPA). The next three steps are localized to the endoplasmic reticulum membrane. The enzyme 1-acyl-sn-glycerol-3-phosphate acyltransferase converts LPA into phosphatidic acid (1,2-diacyl-sn-glycerol 3-phosphate) by esterifying an acyl-group to the sn-2 position of the glycerol backbone. Next, magnesium-dependent phosphatidate phosphatase catalyzes the conversion of phosphatidic acid into diacylglycerol. Last, the enzyme diacylglycerol O-acyltransferase synthesizes triacylglycerol from diacylglycerol and a fatty acyl-CoA.

## Proteins
Glycerol-3-phosphate dehydrogenase [NAD(+)], cytoplasmic (GPD1, Q5EA88)

## Metabolites
Coenzyme A; Decanoyl-CoA; DG(10:0/i-12:0/0:0); Dihydroxyacetone phosphate; Glycerol 3-phosphate; Hydrogen Ion; Isododecanoyl-CoA; LysoPA(10:0/0:0); NAD; NADH; PA(10:0/i-12:0); Phosphate; Stearoyl-CoA; TG(10:0/i-12:0/18:0); Water

## Reactions among these elements
1. Dihydroxyacetone phosphate + NADH => Glycerol 3-phosphate + NAD; catalyst: Glycerol-3-phosphate dehydrogenase [NAD(+)], cytoplasmic (GPD1)
2. Decanoyl-CoA + Glycerol 3-phosphate => Coenzyme A + LysoPA(10:0/0:0); catalyst: Glycerol-3-phosphate acyltransferase (GNPAT), glycerol-3-phosphate acyltransferase
3. LysoPA(10:0/0:0) + Isododecanoyl-CoA => Coenzyme A + PA(10:0/i-12:0); catalyst: 1-Acyl-sn-glycerol-3-phosphate acyltransferase (AGPAT1)
4. PA(10:0/i-12:0) + Water => DG(10:0/i-12:0/0:0) + Phosphate; catalyst: Phosphatidate phosphatase
5. DG(10:0/i-12:0/0:0) + Stearoyl-CoA => TG(10:0/i-12:0/18:0) + Coenzyme A; catalyst: Diacylglycerol O-acyltransferase

## References
PMID 16305752, PMID 16276094, PMID 11860120, PMID 19393038, PMID 11827942, PMID 12077321

Pathway: De Novo Triacylglycerol Biosynthesis TG(10:0/i-12:0/18:0) (SMP0158828)